EColiCore2 (ECC2) (klamt-lab/straindesign): Citric Acid Cycle
Organism: an organism or community that the file does not name
10 reactions.
The model file names no subsystems; reactions are grouped by the subsystem or pathway that their identifiers have in BiGG, VMH, KEGG or MetaCyc, so a group may be only a fragment of its pathway.

reaction | equation | compartment | EC | gene rule | PMID
Fumarate reductase | Fumarate + Menaquinol8 => Menaquinone8 + Succinate | cytosol | - | - | -
Succinyl-CoA synthetase (ADP-forming) | ATP + CoenzymeA + Succinate <=> ADP + Phosphate + Succinyl-CoA | cytosol | 6.2.1.5 | - | -
Fumarate reductase | 2-Demethylmenaquinol8 + Fumarate => 2-Demethylmenaquinone8 + Succinate | cytosol | 1.3.99.1 | - | -
Fumarase | Fumarate + H2O <=> L-Malate | cytosol | 4.2.1.2 | - | -
Malate dehydrogenase | L-Malate + Nicotinamideadeninedinucleotide <=> H+ + Nicotinamideadeninedinucleotide-reduced + Oxaloacetate | cytosol | 1.1.1.299, 1.1.1.37 | - | -
Citrate synthase | Acetyl-CoA + H2O + Oxaloacetate => Citrate + CoenzymeA + H+ | cytosol | 2.3.3.1, 2.3.3.16, 2.3.3.3 | - | -
Aconitase (half-reaction A, Citrate hydro-lyase) | Citrate <=> cis-Aconitate + H2O | cytosol | 4.2.1.3 | - | -
Aconitase (half-reaction B, Isocitrate hydro-lyase) | cis-Aconitate + H2O <=> Isocitrate | cytosol | 4.2.1.3 | - | -
Isocitrate dehydrogenase (NADP) | Isocitrate + Nicotinamideadeninedinucleotidephosphate <=> 2-Oxoglutarate + CO2 + Nicotinamideadeninedinucleotidephosphate-reduced | cytosol | 1.1.1.42 | - | -
2-Oxogluterate dehydrogenase | 2-Oxoglutarate + CoenzymeA + Nicotinamideadeninedinucleotide => CO2 + Nicotinamideadeninedinucleotide-reduced + Succinyl-CoA | cytosol | 1.2.1.52, 1.2.4.2, 1.8.1.4 | - | -